PYR-TO-BUT-NADPH in Enterobacter hormaechei
Subsystem of Enterobacter-Hormaechei (paromita98/RECONSTRUCTION-OF-GENOME-SCALE-METABOLIC-MODEL), a genome-scale metabolic model of Enterobacter hormaechei. It holds 3 reactions and 2 genes.

reaction | equation | compartment | EC | gene rule | PMID
(S)-3-Hydroxybutanoyl-CoA:NADP+ oxidoreductase | H+ + NADPH + Acetoacetyl-CoA → NADP + (S)-3-Hydroxybutyryl-CoA | cytosol | 1.1.1.157 | - | -
(S)-3-Hydroxybutanoyl-CoA:NADP+ oxidoreductase | 2 H+ + NADPH + Acetoacetyl-CoA → NADP + 3-Hydroxybutanoyl-CoA | cytosol | 1.1.1.36 | NZ_CP035385_1_3338516_3336381 or NZ_CP035385_1_4609742_4611928 | -
(S)-3-hydroxyacyl-CoA:NAD+ oxidoreductase | H+ + NADH + 3-Oxoadipyl-CoA → NAD + (3S)-3-Hydroxyadipyl-CoA | cytosol | 1.1.1.35 | NZ_CP035385_1_3338516_3336381 or NZ_CP035385_1_4609742_4611928 | -